Penicillin and cephalosporin biosynthesis in Mesotoga prima MesG1.Ag.4.2
Subsystem of Path2Models BMID000000142744, a genome-scale metabolic model of Mesotoga prima MesG1.Ag.4.2. It holds 1 reaction and 1 gene.
The model assigns no subsystems; reactions are grouped by the KEGG pathway of their KEGG reaction, so a group may be only a fragment of its pathway. Arrows are two-way because the pipeline did not curate directions.

1. Penicillin amidohydrolase (MNXR56509_i), EC 3.5.1.11
   H2O + penicillin <-> 6-aminopenicillanic acid zwitterion + fatty acid anion  (intracellular)
   Genes: THEBA_RS12475 [Theba_2506]
   KEGG R02170